Cardiolipin Biosynthesis CL(a-13:0/i-22:0/i-14:0/a-17:0) (SMP0048624, PW049531)

Organism: Homo sapiens
Category: Disease

Summary
Cardiolipin (CL) is an important component of the inner mitochondrial membrane where it constitutes about 20% of the total lipid composition. It is essential for the optimal function of numerous enzymes that are involved in mitochondrial energy metabolism. (Wikipedia) Cardiolipin biosynthesis occurs mainly in the mitochondria, but there also exists an alternative synthesis route for CDP-diacylglycerol that takes place in the endoplasmic reticulum. This second route may supplement this pathway. All membrane-localized enzymes are coloured dark green in the image. First, dihydroxyacetone phosphate (or glycerone phosphate) from glycolysis is used by the cytosolic enzyme glycerol-3-phosphate dehydrogenase [NAD(+)] to synthesize sn-glycerol 3-phosphate. Second, the mitochondrial outer membrane enzyme glycerol-3-phosphate acyltransferase esterifies an acyl-group to the sn-1 position of sn-glycerol 3-phosphate to form 1-acyl-sn-glycerol 3-phosphate (lysophosphatidic acid or LPA). Third, the enzyme 1-acyl-sn-glycerol-3-phosphate acyltransferase converts LPA into phosphatidic acid (PA or 1,2-diacyl-sn-glycerol 3-phosphate) by esterifying an acyl-group to the sn-2 position of the glycerol backbone. PA is then transferred to the inner mitochondrial membrane to continue cardiolipin synthesis. Fourth, magnesium-dependent phosphatidate cytidylyltransferase catalyzes the conversion of PA into CDP-diacylglycerol. Fifth, CDP-diacylglycerol--glycerol-3-phosphate 3-phosphatidyltransferase synthesizes phosphatidylglycerophosphate (PGP). Sixth, phosphatidylglycerophosphatase and protein-tyrosine phosphatase dephosphorylates PGP to form phosphatidylglycerol (PG). Last, cardiolipin synthase catalyzes the synthesis of cardiolipin by transferring a phosphatidyl group from a second CDP-diacylglycerol to PG. It requires a divalent metal cation cofactor. Newly synthesized cardiolipins undergo remodeling, a process carried out by the enzyme tafazzin. A mutated tafazzin gene disrupts this post-synthetic remodeling and causes Barth syndrome (BTHS), an X-linked human disease (PMID: 16973164). BTHS patients seem to lack acyl specificity and consequently, many potential cardiolipin species can exist (PMID: 16226238).

Proteins
Phosphatidate cytidylyltransferase 2 (CDS2, O95674); Cardiolipin synthase (CRLS1, Q9UJA2); CDP-diacylglycerol--glycerol-3-phosphate 3-phosphatidyltransferase, mitochondrial (PGS1, Q32NB8); Glycerol-3-phosphate acyltransferase 1, mitochondrial (GPAM, Q9HCL2); Glycerol-3-phosphate dehydrogenase [NAD(+)], cytoplasmic (GPD1, P21695); Phosphatidylglycerophosphatase and protein-tyrosine phosphatase 1 (PTPMT1, Q8WUK0); 1-acyl-sn-glycerol-3-phosphate acyltransferase epsilon (AGPAT5, Q9NUQ2)

Metabolites
Anteisotridecanoyl-CoA; CDP-DG(a-13:0/i-22:0); CDP-DG(i-14:0/a-17:0); CL(a-13:0/i-22:0/i-14:0/a-17:0); Coenzyme A; Cytidine monophosphate; Cytidine triphosphate; Dihydroxyacetone phosphate; Glycerol 3-phosphate; Hydrogen Ion; Isodocosanoyl-CoA; LPA(a-13:0/0:0); NAD; NADH; PA(a-13:0/i-22:0); PG(a-13:0/i-22:0); PGP(a-13:0/i-22:0); Phosphate; Pyrophosphate; Water

Reactions and transport
1. NADH + Dihydroxyacetone phosphate + Hydrogen Ion => NAD + Glycerol 3-phosphate; enzyme: Glycerol-3-phosphate dehydrogenase [NAD(+)], cytoplasmic (GPD1)
2. Anteisotridecanoyl-CoA + Glycerol 3-phosphate => Coenzyme A + LPA(a-13:0/0:0); enzyme: Glycerol-3-phosphate acyltransferase 1, mitochondrial (GPAM)
3. LPA(a-13:0/0:0) + Isodocosanoyl-CoA => Coenzyme A + PA(a-13:0/i-22:0); enzyme: 1-acyl-sn-glycerol-3-phosphate acyltransferase epsilon (AGPAT5)
4. Cytidine triphosphate + PA(a-13:0/i-22:0) => CDP-DG(a-13:0/i-22:0) + Pyrophosphate; enzyme: Phosphatidate cytidylyltransferase 2 (CDS2); EC 2.7.7.41
5. CDP-DG(a-13:0/i-22:0) + Glycerol 3-phosphate => PGP(a-13:0/i-22:0) + Cytidine monophosphate; enzyme: CDP-diacylglycerol--glycerol-3-phosphate 3-phosphatidyltransferase, mitochondrial (PGS1); EC 2.7.8.5
6. PGP(a-13:0/i-22:0) + Water => PG(a-13:0/i-22:0) + Phosphate; enzyme: Phosphatidylglycerophosphatase and protein-tyrosine phosphatase 1 (PTPMT1)
7. CDP-DG(i-14:0/a-17:0) + PG(a-13:0/i-22:0) => Cytidine monophosphate + CL(a-13:0/i-22:0/i-14:0/a-17:0); enzyme: Cardiolipin synthase (CRLS1)

Linked pathways
Glycolysis via Dihydroxyacetone phosphate

References
PMID 16678169, PMID 21173190, PMID 22409430, PMID 18238778, PMID 16460752, PMID 24549054, PMID 7772607, PMID 14702039, PMID 17974005